Porphyrin and chlorophyll metabolism in Bacillus tuaregi
Subsystem of 1816695.3 (emmamglass/ProbioticsAndWomensHealth), a genome-scale metabolic model of Bacillus tuaregi. It holds 52 reactions and 68 genes.
The model file names no subsystems; reactions are grouped by the subsystem or pathway that their identifiers have in BiGG, VMH, KEGG or MetaCyc, so a group may be only a fragment of its pathway.
Identifiers like bon:A361_01305 are KEGG genes, often of other species, which seem to stand in for this genome's matching genes.

reaction | equation | compartment | EC | gene rule | PMID
rxn04385_c: L-threonine-O-3-phosphate carboxy-lyase | L-Threonine phosphate + H+ → CO2 + (R)-1-Aminopropan-2-yl phosphate | cytosol | 4.1.1.81 | bon:A361_01305 | -
rxn24142_c: Adenosylcobinamide-Phosphate Synthase | ATP + (R)-1-Aminopropan-2-yl phosphate + Adenosylcobyric acid ⇌ Adenosyl cobinamide phosphate + ADP + Phosphate + H+ | cytosol | 6.3.1.10 | bthv:CQJ30_15245 | -
rxn04413_c: rxn04413 | GTP + Adenosyl cobinamide ⇌ GDP + H+ + Adenosyl cobinamide phosphate | cytosol | 2.7.1.156 | adg:Adeg_1704 or bthv:CQJ30_15225 or bthv:CQJ30_15215 | -
rxn03537_c: Adenosyl cobinamide phosphate guanyltransferase | GTP + Adenosyl cobinamide phosphate ⇌ Adenosylcobinamide-GDP + PPi | cytosol | 2.7.7.62 | adg:Adeg_1704 or bthv:CQJ30_15225 or bthv:CQJ30_15215 | -
rxn19322_c: Cobs | alpha-Ribazole + Adenosylcobinamide-GDP ⇌ H+ + GMP + Calomide | cytosol | 2.7.8.26 | bthv:CQJ30_15220 | -
rxn08194_c: Atp:Cob(I)Alamin Co-Beta-Adenosyltransferase | Cbl + ATP ⇌ Calomide + Triphosphate | cytosol | 2.5.1.17 | tto:Thethe_02117 or pasa:BAOM_4945 or bon:A361_01335 | -
rxn05029_c: ATP:cobinamide Cobeta-adenosyltransferase | Cobinamide + ATP ⇌ Triphosphate + Adenosyl cobinamide | cytosol | 2.5.1.17 | tto:Thethe_02117 or pasa:BAOM_4945 or bon:A361_01335 | -
rxn03535_c: ATP:cob(I)yrinic acid-a,c-diamide Cobeta-adenosyltransferase | Cob(I)yrinate diamide + ATP ⇌ Adenosyl cobyrinate diamide + Triphosphate | cytosol | 2.5.1.17 | tto:Thethe_02117 or pasa:BAOM_4945 or bon:A361_01335 | -
rxn03540_c: adenosylcobyric acid synthase (glutamine-hydrolysing) | 4 H2O + 4 ATP + 4 L-Glutamine + Adenosyl cobyrinate diamide ⇌ Adenosylcobyric acid + 4 ADP + 4 Phosphate + 4 L-Glutamate + 4 H+ | cytosol | 6.3.5.10 | bif:N288_01310 | -
rxn06979_c: Cobyrinate:L-Glutamine Amido-Ligase (Adp-Forming) | Cobyrinate + 2 H2O + 2 ATP + 2 L-Glutamine ⇌ Cob(II)yrinate diamide + 2 ADP + 2 Phosphate + 2 L-Glutamate + 2 H+ | cytosol | 6.3.5.11 | bkw:BkAM31D_09085 or pasa:BAOM_4949 | -
rxn06887_c: rxn06887 | Hydrogenobyrinate + 2 H2O + 2 ATP + 2 L-Glutamine ⇌ Hydrogenobyrinate diamide + 2 ADP + 2 Phosphate + 2 L-Glutamate + 2 H+ | cytosol | 6.3.5.9 | bkw:BkAM31D_09085 or pasa:BAOM_4949 | -
rxn05054_c: adenosylcobyric acid:(R)-1-aminopropan-2-ol ligase (ADP-forming) | 1-Aminopropan-2-ol + ATP + Adenosylcobyric acid ⇌ ADP + Phosphate + H+ + Adenosyl cobinamide | cytosol | 6.3.1.10 | bthv:CQJ30_15245 | -
rxn03536_c: Adenosyl cobinamide kinase | Adenosyl cobinamide + ATP ⇌ Adenosyl cobinamide phosphate + ADP + H+ | cytosol | 2.7.1.156 | adg:Adeg_1704 or bthv:CQJ30_15225 or bthv:CQJ30_15215 | -
rxn03541_c: adenosylcobinamide amidohydrolase | 1-Aminopropan-2-ol + Adenosylcobyric acid ⇌ H2O + Adenosyl cobinamide | cytosol | 3.5.1.90 | baco:OXB_1391 | -
rxn38136_c: (S)-4-Amino-5-oxopentanoate 4,5-aminomutase | L-Glutamate1-semialdehyde ⇌ 5-Aminolevulinate | cytosol | 5.4.3.8 | snr:SNOUR_37845 or gst:HW35_14285 or lbi:LEPBI_I2033 or bmet:BMMGA3_12670 or ncn:BZZ01_15460 | -
rxn28081_c: 5-Aminolevulinate hydro-lyase(adding 5-aminolevulinate and | 2 5-Aminolevulinate → Porphobilinogen + 2 H2O + H+ | cytosol | 4.2.1.24 | bmet:BMMGA3_12675 | -
rxn30743_c: (4-[2-carboxyethyl]-3-[carboxymethyl]pyrrol-2-yl)methyltransferase (hydrolysing) | H2O + 4 Porphobilinogen → 4 NH3 + Hydroxymethylbilane | cytosol | 2.5.1.61, 4.3.1.8 | bon:A361_21780 | -
rxn31104_c: Hydroxymethylbilane hydro-lyase(cyclizing) | Hydroxymethylbilane ⇌ UroporphyrinogenIII + H2O | cytosol | 4.2.1.75 | baci:B1NLA3E_16795 or ial:IALB_0540 or baci:B1NLA3E_10270 or baci:B1NLA3E_12475 | -
rxn35413_c: Uroporphyrinogen Methyltransferase | 2 S-Adenosyl-L-methionine + UroporphyrinogenIII ⇌ Precorrin 2 + 2 S-Adenosyl-homocysteine + H+ | cytosol | 2.1.1.107 | pasa:BAOM_4947 or baci:B1NLA3E_10270 | -
rxn03513_c: S-Adenosyl-L-methionine:precorrin-3B C17-methyltransferase | Precorrin 3B + S-Adenosyl-L-methionine ⇌ Precorrin 4 + S-Adenosyl-homocysteine + 2 H+ | cytosol | 2.1.1.131 | fnf:BSQ88_01190 or app:CAP2UW1_2611 | -
rxn04047_c: precorrin-3B C17-methyltransferase | Cobalt-precorrin 3 + S-Adenosyl-L-methionine ⇌ Cobalt-precorrin 4 + S-Adenosyl-homocysteine + H+ | cytosol | 2.1.1.131 | fnf:BSQ88_01190 or app:CAP2UW1_2611 | -
rxn03491_c: S-Adenosyl-L-Methionine:1-Precorrin-6Y C5,15-Methyltransferase (C-12-Decarboxylating) | Precorrin 6B + 2 S-Adenosyl-L-methionine ⇌ Precorrin 8 + CO2 + 2 S-Adenosyl-homocysteine + 2 H+ | cytosol | 2.1.1.132 | pasa:BAOM_4953 | -
rxn03514_c: S-adenosyl-L-methionine:precorrin-4 C11 methyltransferase | S-Adenosyl-L-methionine + Precorrin 4 ⇌ Precorrin 5 + S-Adenosyl-homocysteine + H+ | cytosol | 2.1.1.133 | pbut:DTO10_23990 | -
rxn30072_c: Precorrin-4 C11-Methyltransferase | S-Adenosyl-L-methionine + Cobalt-precorrin 4 ⇌ Cobalt-precorrin 5 + S-Adenosyl-homocysteine | cytosol | 2.1.1.133 | pbut:DTO10_23990 | -
rxn07587_c: S-Adenosyl-L-Methionine:Cobalt-Precorrin-5B (C1)-Methyltransferase | Cobalt-precorrin 5B + S-Adenosyl-L-methionine ⇌ Cobalt-precorrin 6 + S-Adenosyl-homocysteine + H+ | cytosol | 2.1.1.195 | pth:PTH_0951 or fpr:FP2_02770 or pasa:BAOM_4954 or fpa:FPR_29210 | -
rxn03534_c: Precorrin 5 <=> Precorrin 6X | H2O + S-Adenosyl-L-methionine + Precorrin 5 ⇌ Precorrin 6A + S-Adenosyl-homocysteine + Acetate + 2 H+ | cytosol | 2.1.1.152 | mbry:B1812_16085 | -
rxn02775_c: S-Adenosyl-L-methionine:precorrin-4 C20-methyltransferase | S-Adenosyl-L-methionine + Precorrin 2 ⇌ Precorrin 3A + S-Adenosyl-homocysteine + H+ | cytosol | 2.1.1.130 | pasa:BAOM_4952 | -
rxn14270_c: S-adenosyl-L-methionine:cobalt-factor-II C20-methyltransferase | S-Adenosyl-L-methionine + Cobalt-precorrin 2 ⇌ Cobalt-factor III + S-Adenosyl-homocysteine + H+ | cytosol | 2.1.1.151 | pasa:BAOM_4952 | -
rxn03492_c: precorrin-6Y:NADP+ oxidoreductase | NADP + Precorrin 6B ⇌ Precorrin 6A + NADPH + H+ | cytosol | 1.3.1.54 | pasa:BAOM_4956 | -
rxn04050_c: precorrin-6A reductase | NADPH + 2 H+ + Cobalt-precorrin 6 ⇌ Cobalt-precorrin 6B + NADP | cytosol | 1.3.1.54 | pasa:BAOM_4956 | -
rxn30256_c: Cobalt-Precorrin5A Hydrolase | H2O + Cobalt-precorrin 5 ⇌ H+ + Acetaldehyde + Cobalt-precorrin 5B | cytosol | 3.7.1.12 | pasa:BAOM_4950 | -
rxn03512_c: Precorrin 8X 11,12-methylmutase | 3 H+ + Precorrin 8 ⇌ Hydrogenobyrinate | cytosol | 5.4.1.2, 5.4.99.61 | pasa:BAOM_4955 or chon:NIES4102_42590 | -
rxn02774_c: S-Adenosyl-L-methionine:uroporphyrin-III C-methyltransferase | NAD + Precorrin 2 ⇌ NADH + 2 H+ + Sirohydrochlorin | cytosol | 1.3.1.76 | ptb:DER53_06630 | -
rxn37661_c: Anaerobic Cobalt Chelatase | Co2+ + Sirohydrochlorin ⇌ Cobalt-precorrin 2 + 2 H+ | cytosol | 4.99.1.3 | pasa:BAOM_4957 or siv:SSIL_2474 or kal:KALB_1452 | -
rxn28987_c: Sirohydrochlorin Ferrochelatase | Sirohydrochlorin + Fe2+ ⇌ Siroheme + 2 H+ | cytosol | 4.99.1.4 | ptb:DER53_06630 or bmet:BMMGA3_02585 | -
rxn27432_c: Uroporphyrinogen Iii Decarboxylase | 4 H+ + UroporphyrinogenIII → 4 CO2 + CoproporphyrinogenIII | cytosol | 4.1.1.37 | bon:A361_07045 | -
rxn25989_c: Coproporphyrinogen Iii Oxidase | CoproporphyrinogenIII + O2 + 2 H+ → ProtoporphyrinogenIX + 2 H2O + 2 CO2 | cytosol | 1.3.3.3 | psyn:E9099_06470 or oll:CW732_03635 or fek:C1H87_11565 | -
rxn32318_c: Coproporphyrinogen-Iii:S-Adenosyl-L-Methionine Oxidoreductase(Decarboxylating) | 2 S-Adenosyl-L-methionine + CoproporphyrinogenIII ⇌ 2 5'-Deoxyadenosine + 2 CO2 + 2 L-Methionine + ProtoporphyrinogenIX | cytosol | 1.3.98.3, 1.3.99.22 | bon:A361_06880 or csr:Cspa_c34350 or bhk:B4U37_15375 | -
rxn31241_c: Protoporphyrinogen Oxidase (Ppox) | 3 O2 + 2 ProtoporphyrinogenIX ⇌ 6 H2O + 2 Protoporphyrin | cytosol | 1.3.3.4 | bmet:BMMGA3_04150 or nmk:CHR53_02925 | -
rxn30378_c: FCLT | Protoporphyrin + Fe2+ ⇌ Heme + 2 H+ | cytosol | 4.99.1.1 | bae:BATR1942_02690 or prl:BCB70_04945 | -
rxn38143_c: Heme O Biosynthesis | H2O + Heme + Farnesyldiphosphate ⇌ hemeO + PPi + H+ | cytosol | 2.5.1.- | bon:A361_08950 or spae:E2C16_05210 | -
rxn38539_c: Magnesium-protoporphyrin IX chelatase | Mg + H2O + ATP + Protoporphyrin ⇌ Mg-protoporphyrin IX + ADP + Phosphate + 3 H+ | cytosol | 6.6.1.1 | tid:Thein_1998 or mka:MK0192 | -
rxn15930_c: 3-hydroxyethylbacteriochlorophyllide-a:ferredoxin oxidoreductase | 2-devinyl-2-hydroxyethylchlorophyllide a + 2 H+ + Reducedferredoxin ⇌ 3-Hydroxyethylbacteriochlorophyllide a + Oxidizedferredoxin | cytosol | - | brq:CIT40_23940 | -
rxn15923_c: 3-vinylbacteriochlorophyllide-a:ferredoxin oxidoreductase | Chlorophyllide + 2 H+ + Reducedferredoxin ⇌ 2-deacetyl-2-vinyl bacteriochlorophyllide a + Oxidizedferredoxin | cytosol | - | brq:CIT40_23940 | -
rxn38087_c: CobT | Dimethylbenzimidazole + Nicotinate ribonucleotide ⇌ H+ + Niacin + alpha-Ribazole 5'-phosphate | cytosol | 2.4.2.21 | bpsa:BBU_1201 or vir:X953_07155 | -
rxn03150_c: alpha-ribazole 5-phosphate phosphatase | alpha-Ribazole 5'-phosphate + H2O → alpha-Ribazole + Phosphate | cytosol | 3.1.3.73 | thep:DYI95_010310 or baci:B1NLA3E_03510 or ahg:AHOG_23200 | -
rxn31826_c: Ferroxidase, Iron Ii:Oxygen Oxidoreductase | O2 + 4 H+ + 4 Fe2+ ⇌ 4 fe3 + 2 H2O | cytosol | 1.16.3.1 | tep:TepRe1_0133 | -
rxn04052_c: precorrin-8X methylmutase | Cobalt-precorrin 8 ⇌ H+ + Cobyrinate | cytosol | 5.4.1.2, 5.4.99.60 | pasa:BAOM_4955 or chon:NIES4102_42590 | -
rxn28309_c: RXN-5285 | Divinylprotochlorophyllide + NADPH + H+ ⇌ Divinyl chlorophyllide a + NADP | cytosol | 1.3.1.33 | synk:KR100_00115 | -
rxn35415_c: RXN-10642 | UroporphyrinogenI + 4 H+ → CoproporphyrinogenI + 4 CO2 | cytosol | 4.1.1.37 | bon:A361_07045 | -
rxn04160_c: Atp-Dependent Ferredoxin:Protochlorophyllide-A 7,8-Oxidoreductase | Protochlorophyllide + H2O + ATP + H+ ⇌ ADP + Phosphate + Chlorophyllide | cytosol | 1.18.-.-, 1.3.7.7 | ctm:Cabther_B0078 | -
rxn02716_c: Chlorophyllide-a:NADP+ 7,8-oxidoreductase | Chlorophyllide + NADP ⇌ Protochlorophyllide + NADPH + H+ | cytosol | 1.3.1.33 | synk:KR100_00115 | -

Genes: bon:A361_01305, psyn:E9099_06470, oll:CW732_03635, fek:C1H87_11565, snr:SNOUR_37845, gst:HW35_14285, lbi:LEPBI_I2033, bmet:BMMGA3_12670, ncn:BZZ01_15460, tto:Thethe_02117, pasa:BAOM_4945, bon:A361_01335, bae:BATR1942_02690, prl:BCB70_04945, fnf:BSQ88_01190, app:CAP2UW1_2611, pasa:BAOM_4953, bif:N288_01310, brq:CIT40_23940, thep:DYI95_010310, baci:B1NLA3E_03510, ahg:AHOG_23200, bon:A361_06880, csr:Cspa_c34350, bhk:B4U37_15375, bkw:BkAM31D_09085, pasa:BAOM_4949, pbut:DTO10_23990, baci:B1NLA3E_16795, ial:IALB_0540, baci:B1NLA3E_10270, baci:B1NLA3E_12475, pth:PTH_0951, fpr:FP2_02770, pasa:BAOM_4954, fpa:FPR_29210, bmet:BMMGA3_12675, bpsa:BBU_1201, vir:X953_07155, ctm:Cabther_B0078, pasa:BAOM_4947, bmet:BMMGA3_04150, nmk:CHR53_02925, tep:TepRe1_0133, pasa:BAOM_4955, chon:NIES4102_42590, pasa:BAOM_4957, siv:SSIL_2474, kal:KALB_1452, mbry:B1812_16085, pasa:BAOM_4950, ptb:DER53_06630, bmet:BMMGA3_02585, bon:A361_21780, bon:A361_08950, spae:E2C16_05210, tid:Thein_1998, mka:MK0192, pasa:BAOM_4952, bthv:CQJ30_15245, adg:Adeg_1704, bthv:CQJ30_15225, bthv:CQJ30_15215, pasa:BAOM_4956, synk:KR100_00115, bon:A361_07045, bthv:CQJ30_15220, baco:OXB_1391